One subsystem of AGORA2 Escherichia coli FDA504, a genome-scale metabolic model of Escherichia coli FDA504, version 2.01: 4 reactions and 9 genes.

reaction | equation | compartment | EC | gene rule | PMID
Retinol Dehydrogenase (All-Trans) | NAD+ + All-trans-Retinol <=> H+ + NADH + All-trans-Retinal | cytosol | 1.1.1.1, 1.1.1.105 | BC21_RS14365 or BC21_RS03470 or BC21_RS21575 or BC21_RS00015 or BC21_RS15710 | -
Retinol Isomerase (11-Cis) | All-trans-Retinol <=> 11-cis-retinol | cytosol | 5.2.1.7 | WP_001216325.1 | -
Long-Chain-Alcohol O-Fatty-Acyltransferase | Palmitoyl-CoA (n-C16:0CoA) + 11-cis-retinol <=> 11-Cis-Retinyl-Palmitate + CoA | cytosol | 2.3.1.75, 2.3.1.76, 2.3.1.135 | WP_000582946.1 or WP_000086716.1 or BC21_RS09520 | -
Acyl-CoA:retinol O-acyltransferase | Acyl coenzyme A + All-trans-Retinol <=> Retinyl Ester + CoA + H+ | cytosol | - | WP_000086716.1 or WP_000582946.1 or BC21_RS09520 | -

Genes: WP_000582946.1, WP_000086716.1, BC21_RS09520, BC21_RS14365, BC21_RS03470, BC21_RS21575, BC21_RS00015, BC21_RS15710, WP_001216325.1

Subsystem: Vitamin A metabolism